model (SysBioChalmers/EnzymeConstrained_humanModels): Pool reactions
Organism: Homo sapiens
20 reactions and 19 genes.

1. HMR_0010, EC 3.1.1.23
   1-acylglycerol-VLDL pool + H2O -> fatty acid-LD-TG1 pool + glycerol  (cytosol)
   Genes: MGLL or ABHD12 or ABHD6

2. HMR_0031
   0.19 1,2-diacylglycerol-LD-TAG pool + 0.0014 1-acyl-PE pool + 0.0024 1-radyl-2-acyl-sn-glycero-3-phosphocholine + 0.0006 2-lysolecithin pool + 0.005 cholesterol + 0.34 cholesterol-ester pool + 0.005 fatty acid-LD-TG1 pool + 0.0008 O-1-alk-1-enyl-2-acyl-sn-glycero-3-phosphoethanolamine + 0.0092 PC-LD pool + 0.0034 PE-LD pool + 0.0016 PI pool + 0.0002 PS-LD pool + 0.0004 SM pool + 0.44 TAG-LD pool -> lipid droplet  (cytosol)
   Genes: PLIN3 or FITM1 or PLIN2 or PLIN1 or PLIN4 or BSCL2 or CIDEA or FITM2

3. HMR_0032
   lipid droplet -> 0.19 1,2-diacylglycerol-LD-TAG pool + 0.0014 1-acyl-PE pool + 0.0024 1-radyl-2-acyl-sn-glycero-3-phosphocholine + 0.0006 2-lysolecithin pool + 0.005 cholesterol + 0.34 cholesterol-ester pool + 0.005 fatty acid-LD-TG1 pool + 0.0008 O-1-alk-1-enyl-2-acyl-sn-glycero-3-phosphoethanolamine + 0.0092 PC-LD pool + 0.0034 PE-LD pool + 0.0016 PI pool + 0.0002 PS-LD pool + 0.0004 SM pool + 0.44 TAG-LD pool  (cytosol)
   Genes: PRKACA or PRKACB or PRKACG or FABP4 or PPP1CA or PPP1CC or PPP1CB

4. HMR_0013, EC 3.1.1.34
   HDL -> 20 cholesterol + 160 cholesterol-ester pool + HDL remnant  (extracellular)
   Genes: LPL

5. HMR_0014, EC 3.1.1.34
   LDL -> 680 cholesterol + 1515 cholesterol-ester pool + LDL remnant  (extracellular)
   Genes: LPL

6. HMR_0545
   0.0001 (10Z)-heptadecenoyl-CoA + 0.0001 (11Z)-docosenoyl-CoA + 0.0001 (11Z)-eicosenoyl-CoA + 0.0001 (11Z,14Z)-eicosadienoyl-CoA + 0.0001 (11Z,14Z,17Z)-eicosatrienoyl-CoA + 0.0001 (13Z)-docosenoyl-CoA + 0.0001 (13Z)-eicosenoyl-CoA + 0.0001 (13Z)-octadecenoyl-CoA + 0.0001 (13Z,16Z)-docosadienoyl-CoA + 0.0001 (15Z)-tetracosenoyl-CoA + 0.0008 (4Z,7Z,10Z,13Z,16Z)-docosapentaenoyl-CoA + 0.0268 (4Z,7Z,10Z,13Z,16Z,19Z)-docosahexaenoyl-CoA + 0.0001 (5Z,8Z,11Z)-eicosatrienoyl-CoA + 0.0068 (5Z,8Z,11Z,14Z,17Z)-eicosapentaenoyl-CoA + 0.0001 (6Z,9Z)-octadecadienoyl-CoA + 0.0024 (6Z,9Z,12Z,15Z)-octadecatetraenoyl-CoA + 0.0001 (6Z,9Z,12Z,15Z,18Z)-tetracosapentaenoyl-CoA + 0.0001 (6Z,9Z,12Z,15Z,18Z,21Z)-tetracosahexaenoyl-CoA + 0.0001 (7Z)-octadecenoyl-CoA + 0.0001 (7Z)-tetradecenoyl-CoA + 0.0008 (7Z,10Z,13Z,16Z)-docosatetraenoyl-CoA + 0.0053 (7Z,10Z,13Z,16Z,19Z)-docosapentaenoyl-CoA + 0.0001 (8Z,11Z)-eicosadienoyl-CoA + 0.0001 (8Z,11Z,14Z,17Z)-eicosatetraenoyl-CoA + 0.0001 (9E)-octadecenoyl-CoA + 0.0001 (9E)-tetradecenoyl-CoA + 0.0001 (9Z,12Z,15Z,18Z)-tetracosatetraenoyl-CoA + 0.0001 (9Z,12Z,15Z,18Z,21Z)-tetracosapentaenoyl-CoA + 0.0001 10,13,16,19-docosatetraenoyl-CoA + 0.0001 10,13,16-docosatrienoyl-CoA + 0.0001 12,15,18,21-tetracosatetraenoyl-CoA + 0.0001 13,16,19-docosatrienoyl-CoA + 0.0001 5-tetradecenoyl-CoA + 0.0288 7-hexadecenoyl-CoA + 0.0001 9-eicosenoyl-CoA + 0.0001 9-heptadecenoyl-CoA + 0.0544 arachidonyl-CoA + 0.0241 cis-vaccenoyl-CoA + 0.0091 dihomo-gamma-linolenoyl-CoA + 0.0001 docosanoyl-CoA + 0.0001 eicosanoyl-CoA + 0.0048 gamma-linolenoyl-CoA + 0.0001 heneicosanoyl-CoA + 0.0001 heptadecanoyl-CoA + 0.0001 hexacosanoyl-CoA + 0.0001 hexacosenoyl-CoA + 0.0001 lauroyl-CoA + 0.0031 linolenoyl-CoA + 0.16 linoleoyl-CoA + 0.0174 myristoyl-CoA + 0.0001 nonadecanoyl-CoA + 0.2632 oleoyl-CoA + 0.0001 palmitoleoyl-CoA + 0.27 palmitoyl-CoA + 0.0001 pentadecanoyl-CoA + 0.118 stearoyl-CoA + 0.0001 tetracosanoyl-CoA + 0.0001 tricosanoyl-CoA + 0.0001 tridecanoyl-CoA -> acyl-CoA-CL pool  (cytosol)
   Evidence: PMID 1550861

7. HMR_0546
   0.0001 (10Z)-heptadecenoyl-CoA + 0.0001 (11Z)-docosenoyl-CoA + 0.0001 (11Z)-eicosenoyl-CoA + 0.0001 (11Z,14Z)-eicosadienoyl-CoA + 0.0001 (11Z,14Z,17Z)-eicosatrienoyl-CoA + 0.0001 (13Z)-docosenoyl-CoA + 0.0001 (13Z)-eicosenoyl-CoA + 0.0001 (13Z)-octadecenoyl-CoA + 0.0001 (13Z,16Z)-docosadienoyl-CoA + 0.0001 (15Z)-tetracosenoyl-CoA + 0.0016 (4Z,7Z,10Z,13Z,16Z)-docosapentaenoyl-CoA + 0.0081 (4Z,7Z,10Z,13Z,16Z,19Z)-docosahexaenoyl-CoA + 0.0001 (5Z,8Z,11Z)-eicosatrienoyl-CoA + 0.0003 (5Z,8Z,11Z,14Z,17Z)-eicosapentaenoyl-CoA + 0.0001 (6Z,9Z)-octadecadienoyl-CoA + 0.0025 (6Z,9Z,12Z,15Z)-octadecatetraenoyl-CoA + 0.0001 (6Z,9Z,12Z,15Z,18Z)-tetracosapentaenoyl-CoA + 0.0001 (6Z,9Z,12Z,15Z,18Z,21Z)-tetracosahexaenoyl-CoA + 0.0001 (7Z)-octadecenoyl-CoA + 0.0001 (7Z)-tetradecenoyl-CoA + 0.0032 (7Z,10Z,13Z,16Z)-docosatetraenoyl-CoA + 0.0018 (7Z,10Z,13Z,16Z,19Z)-docosapentaenoyl-CoA + 0.0001 (8Z,11Z)-eicosadienoyl-CoA + 0.0001 (8Z,11Z,14Z,17Z)-eicosatetraenoyl-CoA + 0.0001 (9E)-octadecenoyl-CoA + 0.0001 (9E)-tetradecenoyl-CoA + 0.0001 (9Z,12Z,15Z,18Z)-tetracosatetraenoyl-CoA + 0.0001 (9Z,12Z,15Z,18Z,21Z)-tetracosapentaenoyl-CoA + 0.0001 10,13,16,19-docosatetraenoyl-CoA + 0.0001 10,13,16-docosatrienoyl-CoA + 0.0001 12,15,18,21-tetracosatetraenoyl-CoA + 0.0001 13,16,19-docosatrienoyl-CoA + 0.0001 5-tetradecenoyl-CoA + 0.0229 7-hexadecenoyl-CoA + 0.0001 9-eicosenoyl-CoA + 0.0001 9-heptadecenoyl-CoA + 0.0521 arachidonyl-CoA + 0.0217 cis-vaccenoyl-CoA + 0.0023 dihomo-gamma-linolenoyl-CoA + 0.0001 docosanoyl-CoA + 0.0001 eicosanoyl-CoA + 0.003 gamma-linolenoyl-CoA + 0.0001 heneicosanoyl-CoA + 0.0001 heptadecanoyl-CoA + 0.0001 hexacosanoyl-CoA + 0.0001 hexacosenoyl-CoA + 0.0001 lauroyl-CoA + 0.0119 linolenoyl-CoA + 0.281 linoleoyl-CoA + 0.0024 myristoyl-CoA + 0.0001 nonadecanoyl-CoA + 0.4226 oleoyl-CoA + 0.0001 palmitoleoyl-CoA + 0.12 palmitoyl-CoA + 0.0001 pentadecanoyl-CoA + 0.0384 stearoyl-CoA + 0.0001 tetracosanoyl-CoA + 0.0001 tricosanoyl-CoA + 0.0001 tridecanoyl-CoA -> acyl-CoA-LD-TG2 pool  (cytosol)
   Evidence: PMID 16137923

8. HMR_0547
   0.0001 (10Z)-heptadecenoyl-CoA + 0.0001 (11Z)-docosenoyl-CoA + 0.0001 (11Z)-eicosenoyl-CoA + 0.0001 (11Z,14Z)-eicosadienoyl-CoA + 0.0001 (11Z,14Z,17Z)-eicosatrienoyl-CoA + 0.0001 (13Z)-docosenoyl-CoA + 0.0001 (13Z)-eicosenoyl-CoA + 0.0001 (13Z)-octadecenoyl-CoA + 0.0001 (13Z,16Z)-docosadienoyl-CoA + 0.0001 (15Z)-tetracosenoyl-CoA + 0.0011 (4Z,7Z,10Z,13Z,16Z)-docosapentaenoyl-CoA + 0.0221 (4Z,7Z,10Z,13Z,16Z,19Z)-docosahexaenoyl-CoA + 0.0001 (5Z,8Z,11Z)-eicosatrienoyl-CoA + 0.0035 (5Z,8Z,11Z,14Z,17Z)-eicosapentaenoyl-CoA + 0.0001 (6Z,9Z)-octadecadienoyl-CoA + 0.0026 (6Z,9Z,12Z,15Z)-octadecatetraenoyl-CoA + 0.0001 (6Z,9Z,12Z,15Z,18Z)-tetracosapentaenoyl-CoA + 0.0001 (6Z,9Z,12Z,15Z,18Z,21Z)-tetracosahexaenoyl-CoA + 0.0001 (7Z)-octadecenoyl-CoA + 0.0001 (7Z)-tetradecenoyl-CoA + 0.0022 (7Z,10Z,13Z,16Z)-docosatetraenoyl-CoA + 0.0038 (7Z,10Z,13Z,16Z,19Z)-docosapentaenoyl-CoA + 0.0001 (8Z,11Z)-eicosadienoyl-CoA + 0.0001 (8Z,11Z,14Z,17Z)-eicosatetraenoyl-CoA + 0.0001 (9E)-octadecenoyl-CoA + 0.0001 (9E)-tetradecenoyl-CoA + 0.0001 (9Z,12Z,15Z,18Z)-tetracosatetraenoyl-CoA + 0.0001 (9Z,12Z,15Z,18Z,21Z)-tetracosapentaenoyl-CoA + 0.0001 10,13,16,19-docosatetraenoyl-CoA + 0.0001 10,13,16-docosatrienoyl-CoA + 0.0001 12,15,18,21-tetracosatetraenoyl-CoA + 0.0001 13,16,19-docosatrienoyl-CoA + 0.0001 5-tetradecenoyl-CoA + 0.014 7-hexadecenoyl-CoA + 0.0001 9-eicosenoyl-CoA + 0.0001 9-heptadecenoyl-CoA + 0.0264 arachidonyl-CoA + 0.0194 cis-vaccenoyl-CoA + 0.0141 dihomo-gamma-linolenoyl-CoA + 0.0001 docosanoyl-CoA + 0.0001 eicosanoyl-CoA + 0.0081 gamma-linolenoyl-CoA + 0.0001 heneicosanoyl-CoA + 0.0001 heptadecanoyl-CoA + 0.0001 hexacosanoyl-CoA + 0.0001 hexacosenoyl-CoA + 0.0001 lauroyl-CoA + 0.0023 linolenoyl-CoA + 0.278 linoleoyl-CoA + 0.003 myristoyl-CoA + 0.0001 nonadecanoyl-CoA + 0.4519 oleoyl-CoA + 0.0001 palmitoleoyl-CoA + 0.0849 palmitoyl-CoA + 0.0001 pentadecanoyl-CoA + 0.0584 stearoyl-CoA + 0.0001 tetracosanoyl-CoA + 0.0001 tricosanoyl-CoA + 0.0001 tridecanoyl-CoA -> acyl-CoA-LD-TG3 pool  (cytosol)
   Evidence: PMID 16137924

9. HMR_0548
   0.0005 (10Z)-heptadecenoyl-CoA + 0.0005 (11Z)-docosenoyl-CoA + 0.0005 (11Z)-eicosenoyl-CoA + 0.0005 (11Z,14Z)-eicosadienoyl-CoA + 0.0005 (11Z,14Z,17Z)-eicosatrienoyl-CoA + 0.0005 (13Z)-docosenoyl-CoA + 0.0005 (13Z)-eicosenoyl-CoA + 0.0005 (13Z)-octadecenoyl-CoA + 0.0005 (13Z,16Z)-docosadienoyl-CoA + 0.0005 (15Z)-tetracosenoyl-CoA + 0.0039 (4Z,7Z,10Z,13Z,16Z)-docosapentaenoyl-CoA + 0.0252 (4Z,7Z,10Z,13Z,16Z,19Z)-docosahexaenoyl-CoA + 0.0005 (5Z,8Z,11Z)-eicosatrienoyl-CoA + 0.0109 (5Z,8Z,11Z,14Z,17Z)-eicosapentaenoyl-CoA + 0.0005 (6Z,9Z)-octadecadienoyl-CoA + 0.0026 (6Z,9Z,12Z,15Z)-octadecatetraenoyl-CoA + 0.0005 (6Z,9Z,12Z,15Z,18Z)-tetracosapentaenoyl-CoA + 0.0005 (6Z,9Z,12Z,15Z,18Z,21Z)-tetracosahexaenoyl-CoA + 0.0005 (7Z)-octadecenoyl-CoA + 0.0005 (7Z)-tetradecenoyl-CoA + 0.0011 (7Z,10Z,13Z,16Z)-docosatetraenoyl-CoA + 0.0056 (7Z,10Z,13Z,16Z,19Z)-docosapentaenoyl-CoA + 0.0005 (8Z,11Z)-eicosadienoyl-CoA + 0.0178 (8Z,11Z,14Z,17Z)-eicosatetraenoyl-CoA + 0.0005 (9E)-octadecenoyl-CoA + 0.0005 (9E)-tetradecenoyl-CoA + 0.0005 (9Z,12Z,15Z,18Z)-tetracosatetraenoyl-CoA + 0.0005 (9Z,12Z,15Z,18Z,21Z)-tetracosapentaenoyl-CoA + 0.0005 10,13,16,19-docosatetraenoyl-CoA + 0.0005 10,13,16-docosatrienoyl-CoA + 0.0005 12,15,18,21-tetracosatetraenoyl-CoA + 0.0005 13,16,19-docosatrienoyl-CoA + 0.0005 5-tetradecenoyl-CoA + 0.0105 7-hexadecenoyl-CoA + 0.0005 9-eicosenoyl-CoA + 0.0005 9-heptadecenoyl-CoA + 0.0709 arachidonyl-CoA + 0.0271 cis-vaccenoyl-CoA + 0.0228 dihomo-gamma-linolenoyl-CoA + 0.0005 docosanoyl-CoA + 0.0005 eicosanoyl-CoA + 0.0036 gamma-linolenoyl-CoA + 0.0005 heneicosanoyl-CoA + 0.0005 heptadecanoyl-CoA + 0.0005 hexacosanoyl-CoA + 0.0005 hexacosenoyl-CoA + 0.0005 lauroyl-CoA + 0.0047 linolenoyl-CoA + 0.2479 linoleoyl-CoA + 0.0054 myristoyl-CoA + 0.0005 nonadecanoyl-CoA + 0.1143 oleoyl-CoA + 0.0005 palmitoleoyl-CoA + 0.2781 palmitoyl-CoA + 0.0005 pentadecanoyl-CoA + 0.1271 stearoyl-CoA + 0.0005 tetracosanoyl-CoA + 0.0005 tricosanoyl-CoA + 0.0005 tridecanoyl-CoA -> acyl-CoA-LD-PC pool  (cytosol)
   Evidence: PMID 16137925

10. HMR_0549
   0.0005 (10Z)-heptadecenoyl-CoA + 0.0005 (11Z)-docosenoyl-CoA + 0.0005 (11Z)-eicosenoyl-CoA + 0.0005 (11Z,14Z)-eicosadienoyl-CoA + 0.0005 (11Z,14Z,17Z)-eicosatrienoyl-CoA + 0.0005 (13Z)-docosenoyl-CoA + 0.0005 (13Z)-eicosenoyl-CoA + 0.0005 (13Z)-octadecenoyl-CoA + 0.0005 (13Z,16Z)-docosadienoyl-CoA + 0.0005 (15Z)-tetracosenoyl-CoA + 0.0052 (4Z,7Z,10Z,13Z,16Z)-docosapentaenoyl-CoA + 0.0459 (4Z,7Z,10Z,13Z,16Z,19Z)-docosahexaenoyl-CoA + 0.0005 (5Z,8Z,11Z)-eicosatrienoyl-CoA + 0.0221 (5Z,8Z,11Z,14Z,17Z)-eicosapentaenoyl-CoA + 0.0005 (6Z,9Z)-octadecadienoyl-CoA + 0.0025 (6Z,9Z,12Z,15Z)-octadecatetraenoyl-CoA + 0.0005 (6Z,9Z,12Z,15Z,18Z)-tetracosapentaenoyl-CoA + 0.0005 (6Z,9Z,12Z,15Z,18Z,21Z)-tetracosahexaenoyl-CoA + 0.0005 (7Z)-octadecenoyl-CoA + 0.0005 (7Z)-tetradecenoyl-CoA + 0.0007 (7Z,10Z,13Z,16Z)-docosatetraenoyl-CoA + 0.0067 (7Z,10Z,13Z,16Z,19Z)-docosapentaenoyl-CoA + 0.0005 (8Z,11Z)-eicosadienoyl-CoA + 0.0163 (8Z,11Z,14Z,17Z)-eicosatetraenoyl-CoA + 0.0005 (9E)-octadecenoyl-CoA + 0.0005 (9E)-tetradecenoyl-CoA + 0.0005 (9Z,12Z,15Z,18Z)-tetracosatetraenoyl-CoA + 0.0005 (9Z,12Z,15Z,18Z,21Z)-tetracosapentaenoyl-CoA + 0.0005 10,13,16,19-docosatetraenoyl-CoA + 0.0005 10,13,16-docosatrienoyl-CoA + 0.0005 12,15,18,21-tetracosatetraenoyl-CoA + 0.0005 13,16,19-docosatrienoyl-CoA + 0.0005 5-tetradecenoyl-CoA + 0.0327 7-hexadecenoyl-CoA + 0.0005 9-eicosenoyl-CoA + 0.0005 9-heptadecenoyl-CoA + 0.2125 arachidonyl-CoA + 0.0285 cis-vaccenoyl-CoA + 0.0411 dihomo-gamma-linolenoyl-CoA + 0.0005 docosanoyl-CoA + 0.0005 eicosanoyl-CoA + 0.0011 gamma-linolenoyl-CoA + 0.0005 heneicosanoyl-CoA + 0.0005 heptadecanoyl-CoA + 0.0005 hexacosanoyl-CoA + 0.0005 hexacosenoyl-CoA + 0.0005 lauroyl-CoA + 0.0166 linolenoyl-CoA + 0.1312 linoleoyl-CoA + 0.0319 myristoyl-CoA + 0.0005 nonadecanoyl-CoA + 0.0619 oleoyl-CoA + 0.0005 palmitoleoyl-CoA + 0.1243 palmitoyl-CoA + 0.0005 pentadecanoyl-CoA + 0.1983 stearoyl-CoA + 0.0005 tetracosanoyl-CoA + 0.0005 tricosanoyl-CoA + 0.0005 tridecanoyl-CoA -> acyl-CoA-LD-PE pool  (cytosol)
   Evidence: PMID 16137926

11. HMR_0550
   0.0005 (10Z)-heptadecenoyl-CoA + 0.0005 (11Z)-docosenoyl-CoA + 0.0005 (11Z)-eicosenoyl-CoA + 0.0005 (11Z,14Z)-eicosadienoyl-CoA + 0.0005 (11Z,14Z,17Z)-eicosatrienoyl-CoA + 0.0005 (13Z)-docosenoyl-CoA + 0.0005 (13Z)-eicosenoyl-CoA + 0.0005 (13Z)-octadecenoyl-CoA + 0.0005 (13Z,16Z)-docosadienoyl-CoA + 0.0005 (15Z)-tetracosenoyl-CoA + 0.0055 (4Z,7Z,10Z,13Z,16Z)-docosapentaenoyl-CoA + 0.0931 (4Z,7Z,10Z,13Z,16Z,19Z)-docosahexaenoyl-CoA + 0.0005 (5Z,8Z,11Z)-eicosatrienoyl-CoA + 0.0286 (5Z,8Z,11Z,14Z,17Z)-eicosapentaenoyl-CoA + 0.0005 (6Z,9Z)-octadecadienoyl-CoA + 0.0025 (6Z,9Z,12Z,15Z)-octadecatetraenoyl-CoA + 0.0005 (6Z,9Z,12Z,15Z,18Z)-tetracosapentaenoyl-CoA + 0.0005 (6Z,9Z,12Z,15Z,18Z,21Z)-tetracosahexaenoyl-CoA + 0.0005 (7Z)-octadecenoyl-CoA + 0.0005 (7Z)-tetradecenoyl-CoA + 0.0043 (7Z,10Z,13Z,16Z)-docosatetraenoyl-CoA + 0.0329 (7Z,10Z,13Z,16Z,19Z)-docosapentaenoyl-CoA + 0.0005 (8Z,11Z)-eicosadienoyl-CoA + 0.0174 (8Z,11Z,14Z,17Z)-eicosatetraenoyl-CoA + 0.0005 (9E)-octadecenoyl-CoA + 0.0005 (9E)-tetradecenoyl-CoA + 0.0005 (9Z,12Z,15Z,18Z)-tetracosatetraenoyl-CoA + 0.0005 (9Z,12Z,15Z,18Z,21Z)-tetracosapentaenoyl-CoA + 0.0005 10,13,16,19-docosatetraenoyl-CoA + 0.0005 10,13,16-docosatrienoyl-CoA + 0.0005 12,15,18,21-tetracosatetraenoyl-CoA + 0.0005 13,16,19-docosatrienoyl-CoA + 0.0005 5-tetradecenoyl-CoA + 0.0058 7-hexadecenoyl-CoA + 0.0005 9-eicosenoyl-CoA + 0.0005 9-heptadecenoyl-CoA + 0.2005 arachidonyl-CoA + 0.0131 cis-vaccenoyl-CoA + 0.0089 dihomo-gamma-linolenoyl-CoA + 0.0005 docosanoyl-CoA + 0.0005 eicosanoyl-CoA + 0.0011 gamma-linolenoyl-CoA + 0.0005 heneicosanoyl-CoA + 0.0005 heptadecanoyl-CoA + 0.0005 hexacosanoyl-CoA + 0.0005 hexacosenoyl-CoA + 0.0005 lauroyl-CoA + 0.0035 linolenoyl-CoA + 0.0177 linoleoyl-CoA + 0.0055 myristoyl-CoA + 0.0005 nonadecanoyl-CoA + 0.0323 oleoyl-CoA + 0.0005 palmitoleoyl-CoA + 0.0337 palmitoyl-CoA + 0.0005 pentadecanoyl-CoA + 0.4731 stearoyl-CoA + 0.0005 tetracosanoyl-CoA + 0.0005 tricosanoyl-CoA + 0.0005 tridecanoyl-CoA -> acyl-CoA-LD-PS pool  (cytosol)
   Evidence: PMID 16137927

12. HMR_0551
   0.0005 (10Z)-heptadecenoyl-CoA + 0.0005 (11Z)-docosenoyl-CoA + 0.0005 (11Z)-eicosenoyl-CoA + 0.0005 (11Z,14Z)-eicosadienoyl-CoA + 0.0005 (11Z,14Z,17Z)-eicosatrienoyl-CoA + 0.0005 (13Z)-docosenoyl-CoA + 0.0005 (13Z)-eicosenoyl-CoA + 0.0005 (13Z)-octadecenoyl-CoA + 0.0005 (13Z,16Z)-docosadienoyl-CoA + 0.0005 (15Z)-tetracosenoyl-CoA + 0.0124 (4Z,7Z,10Z,13Z,16Z)-docosapentaenoyl-CoA + 0.0269 (4Z,7Z,10Z,13Z,16Z,19Z)-docosahexaenoyl-CoA + 0.0005 (5Z,8Z,11Z)-eicosatrienoyl-CoA + 0.0043 (5Z,8Z,11Z,14Z,17Z)-eicosapentaenoyl-CoA + 0.0005 (6Z,9Z)-octadecadienoyl-CoA + 0.0027 (6Z,9Z,12Z,15Z)-octadecatetraenoyl-CoA + 0.0005 (6Z,9Z,12Z,15Z,18Z)-tetracosapentaenoyl-CoA + 0.0005 (6Z,9Z,12Z,15Z,18Z,21Z)-tetracosahexaenoyl-CoA + 0.0005 (7Z)-octadecenoyl-CoA + 0.0005 (7Z)-tetradecenoyl-CoA + 0.0031 (7Z,10Z,13Z,16Z)-docosatetraenoyl-CoA + 0.0101 (7Z,10Z,13Z,16Z,19Z)-docosapentaenoyl-CoA + 0.0005 (8Z,11Z)-eicosadienoyl-CoA + 0.0179 (8Z,11Z,14Z,17Z)-eicosatetraenoyl-CoA + 0.0005 (9E)-octadecenoyl-CoA + 0.0005 (9E)-tetradecenoyl-CoA + 0.0005 (9Z,12Z,15Z,18Z)-tetracosatetraenoyl-CoA + 0.0005 (9Z,12Z,15Z,18Z,21Z)-tetracosapentaenoyl-CoA + 0.0005 10,13,16,19-docosatetraenoyl-CoA + 0.0005 10,13,16-docosatrienoyl-CoA + 0.0005 12,15,18,21-tetracosatetraenoyl-CoA + 0.0005 13,16,19-docosatrienoyl-CoA + 0.0005 5-tetradecenoyl-CoA + 0.0053 7-hexadecenoyl-CoA + 0.0005 9-eicosenoyl-CoA + 0.0005 9-heptadecenoyl-CoA + 0.2118 arachidonyl-CoA + 0.0266 cis-vaccenoyl-CoA + 0.0228 dihomo-gamma-linolenoyl-CoA + 0.0005 docosanoyl-CoA + 0.0005 eicosanoyl-CoA + 0.0012 gamma-linolenoyl-CoA + 0.0005 heneicosanoyl-CoA + 0.0005 heptadecanoyl-CoA + 0.0005 hexacosanoyl-CoA + 0.0005 hexacosenoyl-CoA + 0.0005 lauroyl-CoA + 0.0019 linolenoyl-CoA + 0.0678 linoleoyl-CoA + 0.0056 myristoyl-CoA + 0.0005 nonadecanoyl-CoA + 0.136 oleoyl-CoA + 0.0005 palmitoleoyl-CoA + 0.0678 palmitoyl-CoA + 0.0005 pentadecanoyl-CoA + 0.3553 stearoyl-CoA + 0.0005 tetracosanoyl-CoA + 0.0005 tricosanoyl-CoA + 0.0005 tridecanoyl-CoA -> acyl-CoA-LD-PI pool  (cytosol)
   Evidence: PMID 16137928

13. HMR_0553
   0.0001 (10Z)-heptadecenoyl-CoA + 0.0001 (11Z)-docosenoyl-CoA + 0.0001 (11Z)-eicosenoyl-CoA + 0.0001 (11Z,14Z)-eicosadienoyl-CoA + 0.0001 (11Z,14Z,17Z)-eicosatrienoyl-CoA + 0.0001 (13Z)-docosenoyl-CoA + 0.0001 (13Z)-eicosenoyl-CoA + 0.0001 (13Z)-octadecenoyl-CoA + 0.0001 (13Z,16Z)-docosadienoyl-CoA + 0.0001 (15Z)-tetracosenoyl-CoA + 0.0016 (4Z,7Z,10Z,13Z,16Z)-docosapentaenoyl-CoA + 0.0081 (4Z,7Z,10Z,13Z,16Z,19Z)-docosahexaenoyl-CoA + 0.0001 (5Z,8Z,11Z)-eicosatrienoyl-CoA + 0.0003 (5Z,8Z,11Z,14Z,17Z)-eicosapentaenoyl-CoA + 0.0001 (6Z,9Z)-octadecadienoyl-CoA + 0.0025 (6Z,9Z,12Z,15Z)-octadecatetraenoyl-CoA + 0.0001 (6Z,9Z,12Z,15Z,18Z)-tetracosapentaenoyl-CoA + 0.0001 (6Z,9Z,12Z,15Z,18Z,21Z)-tetracosahexaenoyl-CoA + 0.0001 (7Z)-octadecenoyl-CoA + 0.0001 (7Z)-tetradecenoyl-CoA + 0.0032 (7Z,10Z,13Z,16Z)-docosatetraenoyl-CoA + 0.0018 (7Z,10Z,13Z,16Z,19Z)-docosapentaenoyl-CoA + 0.0001 (8Z,11Z)-eicosadienoyl-CoA + 0.0001 (8Z,11Z,14Z,17Z)-eicosatetraenoyl-CoA + 0.0001 (9E)-octadecenoyl-CoA + 0.0001 (9E)-tetradecenoyl-CoA + 0.0001 (9Z,12Z,15Z,18Z)-tetracosatetraenoyl-CoA + 0.0001 (9Z,12Z,15Z,18Z,21Z)-tetracosapentaenoyl-CoA + 0.0001 10,13,16,19-docosatetraenoyl-CoA + 0.0001 10,13,16-docosatrienoyl-CoA + 0.0001 12,15,18,21-tetracosatetraenoyl-CoA + 0.0001 13,16,19-docosatrienoyl-CoA + 0.0001 5-tetradecenoyl-CoA + 0.0229 7-hexadecenoyl-CoA + 0.0001 9-eicosenoyl-CoA + 0.0001 9-heptadecenoyl-CoA + 0.0521 arachidonyl-CoA + 0.0217 cis-vaccenoyl-CoA + 0.0023 dihomo-gamma-linolenoyl-CoA + 0.0001 docosanoyl-CoA + 0.0001 eicosanoyl-CoA + 0.003 gamma-linolenoyl-CoA + 0.0001 heneicosanoyl-CoA + 0.0001 heptadecanoyl-CoA + 0.0001 hexacosanoyl-CoA + 0.0001 hexacosenoyl-CoA + 0.0001 lauroyl-CoA + 0.0119 linolenoyl-CoA + 0.281 linoleoyl-CoA + 0.0024 myristoyl-CoA + 0.0001 nonadecanoyl-CoA + 0.4226 oleoyl-CoA + 0.0001 palmitoleoyl-CoA + 0.12 palmitoyl-CoA + 0.0001 pentadecanoyl-CoA + 0.0384 stearoyl-CoA + 0.0001 tetracosanoyl-CoA + 0.0001 tricosanoyl-CoA + 0.0001 tridecanoyl-CoA -> acyl-CoA-bile-PC pool  (cytosol)
   Evidence: PMID 3111757

14. HMR_0559
   0.0005 1-acylglycerol-3P-10,13,16,19-doco + 0.0005 1-acylglycerol-3P-10,13,16-docosa + 0.0005 1-acylglycerol-3P-10-heptade + 0.0005 1-acylglycerol-3P-11,14,17-eico + 0.0005 1-acylglycerol-3P-11,14-eicosa + 0.0005 1-acylglycerol-3P-11-docose + 0.0005 1-acylglycerol-3P-11-eico + 0.0005 1-acylglycerol-3P-12,15,18,21-tetra + 0.0005 1-acylglycerol-3P-13,16,19-doco + 0.0005 1-acylglycerol-3P-13,16-docosa + 0.0005 1-acylglycerol-3P-13-docose + 0.0005 1-acylglycerol-3P-13-eicose + 0.0005 1-acylglycerol-3P-13-octade + 0.0005 1-acylglycerol-3P-15-tetra + 0.0269 1-acylglycerol-3P-4,7,10,13,16,19-doco + 0.0124 1-acylglycerol-3P-4,7,10,13,16-docosa + 0.0043 1-acylglycerol-3P-5,8,11,14,17-eico + 0.0005 1-acylglycerol-3P-5,8,11-eico + 0.0005 1-acylglycerol-3P-5-tetrade + 0.0005 1-acylglycerol-3P-6,9,12,15,18,21-tetra + 0.0005 1-acylglycerol-3P-6,9,12,15,18-tetraco + 0.0027 1-acylglycerol-3P-6,9,12,15-octa + 0.0005 1-acylglycerol-3P-6,9-octa + 0.0101 1-acylglycerol-3P-7,10,13,16,19-docosa + 0.0031 1-acylglycerol-3P-7,10,13,16-docosa + 0.0053 1-acylglycerol-3P-7-hexade + 0.0005 1-acylglycerol-3P-7-octade + 0.0005 1-acylglycerol-3P-7-tetrade + 0.0179 1-acylglycerol-3P-8,11,14,17-eico + 0.0005 1-acylglycerol-3P-8,11-eico + 0.0005 1-acylglycerol-3P-9,12,15,18,21-tetra + 0.0005 1-acylglycerol-3P-9,12,15,18-tetraco + 0.0005 1-acylglycerol-3P-9-eicose + 0.0005 1-acylglycerol-3P-9-heptade + 0.0005 1-acylglycerol-3P-9-octade + 0.0005 1-acylglycerol-3P-9-tetrade + 0.2118 1-acylglycerol-3P-arach + 0.0266 1-acylglycerol-3P-cis-vac + 0.0228 1-acylglycerol-3P-dihomo-gamma + 0.0005 1-acylglycerol-3P-docosa + 0.0005 1-acylglycerol-3P-eico + 0.0012 1-acylglycerol-3P-gamma-lin + 0.0005 1-acylglycerol-3P-heneico + 0.0005 1-acylglycerol-3P-heptade + 0.0005 1-acylglycerol-3P-hexacosa + 0.0005 1-acylglycerol-3P-hexecose + 0.0005 1-acylglycerol-3P-laur + 0.0678 1-acylglycerol-3P-lin + 0.0019 1-acylglycerol-3P-linolen + 0.0056 1-acylglycerol-3P-myrist + 0.0005 1-acylglycerol-3P-nanode + 0.136 1-acylglycerol-3P-ol + 0.0678 1-acylglycerol-3P-palm + 0.0005 1-acylglycerol-3P-palmn + 0.0005 1-acylglycerol-3P-pentade + 0.3553 1-acylglycerol-3P-stea + 0.0005 1-acylglycerol-3P-tetraco + 0.0005 1-acylglycerol-3P-trico + 0.0005 1-acylglycerol-3P-tridec -> 1-acylglycerol-3P-LD-PI pool  (cytosol)
   Evidence: PMID 16137927

15. HMR_0560
   0.002 1-acylglycerol-3P-10,13,16,19-doco + 0.002 1-acylglycerol-3P-10,13,16-docosa + 0.002 1-acylglycerol-3P-10-heptade + 0.002 1-acylglycerol-3P-11,14,17-eico + 0.002 1-acylglycerol-3P-11,14-eicosa + 0.002 1-acylglycerol-3P-11-docose + 0.002 1-acylglycerol-3P-11-eico + 0.002 1-acylglycerol-3P-12,15,18,21-tetra + 0.002 1-acylglycerol-3P-13,16,19-doco + 0.002 1-acylglycerol-3P-13,16-docosa + 0.002 1-acylglycerol-3P-13-docose + 0.002 1-acylglycerol-3P-13-eicose + 0.002 1-acylglycerol-3P-13-octade + 0.002 1-acylglycerol-3P-15-tetra + 0.003 1-acylglycerol-3P-4,7,10,13,16,19-doco + 0.002 1-acylglycerol-3P-4,7,10,13,16-docosa + 0.0068 1-acylglycerol-3P-5,8,11,14,17-eico + 0.002 1-acylglycerol-3P-5,8,11-eico + 0.002 1-acylglycerol-3P-5-tetrade + 0.002 1-acylglycerol-3P-6,9,12,15,18,21-tetra + 0.002 1-acylglycerol-3P-6,9,12,15,18-tetraco + 0.002 1-acylglycerol-3P-6,9,12,15-octa + 0.002 1-acylglycerol-3P-6,9-octa + 0.002 1-acylglycerol-3P-7,10,13,16,19-docosa + 0.002 1-acylglycerol-3P-7,10,13,16-docosa + 0.0358 1-acylglycerol-3P-7-hexade + 0.002 1-acylglycerol-3P-7-octade + 0.002 1-acylglycerol-3P-7-tetrade + 0.002 1-acylglycerol-3P-8,11,14,17-eico + 0.002 1-acylglycerol-3P-8,11-eico + 0.002 1-acylglycerol-3P-9,12,15,18,21-tetra + 0.002 1-acylglycerol-3P-9,12,15,18-tetraco + 0.002 1-acylglycerol-3P-9-eicose + 0.002 1-acylglycerol-3P-9-heptade + 0.002 1-acylglycerol-3P-9-octade + 0.002 1-acylglycerol-3P-9-tetrade + 0.0136 1-acylglycerol-3P-arach + 0.0453 1-acylglycerol-3P-cis-vac + 0.002 1-acylglycerol-3P-dihomo-gamma + 0.002 1-acylglycerol-3P-docosa + 0.002 1-acylglycerol-3P-eico + 0.002 1-acylglycerol-3P-gamma-lin + 0.002 1-acylglycerol-3P-heneico + 0.002 1-acylglycerol-3P-heptade + 0.002 1-acylglycerol-3P-hexacosa + 0.002 1-acylglycerol-3P-hexecose + 0.002 1-acylglycerol-3P-laur + 0.025 1-acylglycerol-3P-lin + 0.0075 1-acylglycerol-3P-linolen + 0.011 1-acylglycerol-3P-myrist + 0.002 1-acylglycerol-3P-nanode + 0.061 1-acylglycerol-3P-ol + 0.557 1-acylglycerol-3P-palm + 0.002 1-acylglycerol-3P-palmn + 0.002 1-acylglycerol-3P-pentade + 0.138 1-acylglycerol-3P-stea + 0.002 1-acylglycerol-3P-tetraco + 0.002 1-acylglycerol-3P-trico + 0.002 1-acylglycerol-3P-tridec -> 1-acylglycerol-3P-LD-SM pool  (cytosol)
   Evidence: PMID 16137928

16. HMR_0561
   0.0001 1-acylglycerol-3P-10,13,16,19-doco + 0.0001 1-acylglycerol-3P-10,13,16-docosa + 0.0001 1-acylglycerol-3P-10-heptade + 0.0001 1-acylglycerol-3P-11,14,17-eico + 0.0001 1-acylglycerol-3P-11,14-eicosa + 0.0001 1-acylglycerol-3P-11-docose + 0.0001 1-acylglycerol-3P-11-eico + 0.0001 1-acylglycerol-3P-12,15,18,21-tetra + 0.0001 1-acylglycerol-3P-13,16,19-doco + 0.0001 1-acylglycerol-3P-13,16-docosa + 0.0001 1-acylglycerol-3P-13-docose + 0.0001 1-acylglycerol-3P-13-eicose + 0.0001 1-acylglycerol-3P-13-octade + 0.0001 1-acylglycerol-3P-15-tetra + 0.0081 1-acylglycerol-3P-4,7,10,13,16,19-doco + 0.0016 1-acylglycerol-3P-4,7,10,13,16-docosa + 0.0003 1-acylglycerol-3P-5,8,11,14,17-eico + 0.0001 1-acylglycerol-3P-5,8,11-eico + 0.0001 1-acylglycerol-3P-5-tetrade + 0.0001 1-acylglycerol-3P-6,9,12,15,18,21-tetra + 0.0001 1-acylglycerol-3P-6,9,12,15,18-tetraco + 0.0025 1-acylglycerol-3P-6,9,12,15-octa + 0.0001 1-acylglycerol-3P-6,9-octa + 0.0018 1-acylglycerol-3P-7,10,13,16,19-docosa + 0.0032 1-acylglycerol-3P-7,10,13,16-docosa + 0.0229 1-acylglycerol-3P-7-hexade + 0.0001 1-acylglycerol-3P-7-octade + 0.0001 1-acylglycerol-3P-7-tetrade + 0.0001 1-acylglycerol-3P-8,11,14,17-eico + 0.0001 1-acylglycerol-3P-8,11-eico + 0.0001 1-acylglycerol-3P-9,12,15,18,21-tetra + 0.0001 1-acylglycerol-3P-9,12,15,18-tetraco + 0.0001 1-acylglycerol-3P-9-eicose + 0.0001 1-acylglycerol-3P-9-heptade + 0.0001 1-acylglycerol-3P-9-octade + 0.0001 1-acylglycerol-3P-9-tetrade + 0.0521 1-acylglycerol-3P-arach + 0.0217 1-acylglycerol-3P-cis-vac + 0.0023 1-acylglycerol-3P-dihomo-gamma + 0.0001 1-acylglycerol-3P-docosa + 0.0001 1-acylglycerol-3P-eico + 0.003 1-acylglycerol-3P-gamma-lin + 0.0001 1-acylglycerol-3P-heneico + 0.0001 1-acylglycerol-3P-heptade + 0.0001 1-acylglycerol-3P-hexacosa + 0.0001 1-acylglycerol-3P-hexecose + 0.0001 1-acylglycerol-3P-laur + 0.281 1-acylglycerol-3P-lin + 0.0119 1-acylglycerol-3P-linolen + 0.0024 1-acylglycerol-3P-myrist + 0.0001 1-acylglycerol-3P-nanode + 0.4226 1-acylglycerol-3P-ol + 0.12 1-acylglycerol-3P-palm + 0.0001 1-acylglycerol-3P-palmn + 0.0001 1-acylglycerol-3P-pentade + 0.0384 1-acylglycerol-3P-stea + 0.0001 1-acylglycerol-3P-tetraco + 0.0001 1-acylglycerol-3P-trico + 0.0001 1-acylglycerol-3P-tridec -> 1-acylglycerol-3P-bile-PC pool  (cytosol)
   Evidence: PMID 3111757

17. HMR_5238
   LDL remnant -> 25 2-lysolecithin pool + apoB100 + 110 CDP-diacylglycerol-LD-PI pool + 425 PC-LD pool + 30 PE-LD pool + 160 SM pool  (lysosome)

18. HMR_5247
   chylomicron remnant [lysosome] -> 2-lysolecithin pool [lysosome] + apoB48 [lysosome] + apoE [lysosome] + 2 cholesterol [lysosome] + 3 cholesterol-ester pool [lysosome] + PC-LD pool [lysosome] + PE-LD pool [lysosome] + PI pool [lysosome] + PS-LD pool [lysosome] + SM pool [cytosol] + 90 TAG-LD pool [lysosome]

19. HMR_0556
   0.0005 1-acylglycerol-3P-10,13,16,19-doco + 0.0005 1-acylglycerol-3P-10,13,16-docosa + 0.0005 1-acylglycerol-3P-10-heptade + 0.0005 1-acylglycerol-3P-11,14,17-eico + 0.0005 1-acylglycerol-3P-11,14-eicosa + 0.0005 1-acylglycerol-3P-11-docose + 0.0005 1-acylglycerol-3P-11-eico + 0.0005 1-acylglycerol-3P-12,15,18,21-tetra + 0.0005 1-acylglycerol-3P-13,16,19-doco + 0.0005 1-acylglycerol-3P-13,16-docosa + 0.0005 1-acylglycerol-3P-13-docose + 0.0005 1-acylglycerol-3P-13-eicose + 0.0005 1-acylglycerol-3P-13-octade + 0.0005 1-acylglycerol-3P-15-tetra + 0.0252 1-acylglycerol-3P-4,7,10,13,16,19-doco + 0.0039 1-acylglycerol-3P-4,7,10,13,16-docosa + 0.0109 1-acylglycerol-3P-5,8,11,14,17-eico + 0.0005 1-acylglycerol-3P-5,8,11-eico + 0.0005 1-acylglycerol-3P-5-tetrade + 0.0005 1-acylglycerol-3P-6,9,12,15,18,21-tetra + 0.0005 1-acylglycerol-3P-6,9,12,15,18-tetraco + 0.0026 1-acylglycerol-3P-6,9,12,15-octa + 0.0005 1-acylglycerol-3P-6,9-octa + 0.0056 1-acylglycerol-3P-7,10,13,16,19-docosa + 0.0011 1-acylglycerol-3P-7,10,13,16-docosa + 0.0105 1-acylglycerol-3P-7-hexade + 0.0005 1-acylglycerol-3P-7-octade + 0.0005 1-acylglycerol-3P-7-tetrade + 0.0178 1-acylglycerol-3P-8,11,14,17-eico + 0.0005 1-acylglycerol-3P-8,11-eico + 0.0005 1-acylglycerol-3P-9,12,15,18,21-tetra + 0.0005 1-acylglycerol-3P-9,12,15,18-tetraco + 0.0005 1-acylglycerol-3P-9-eicose + 0.0005 1-acylglycerol-3P-9-heptade + 0.0005 1-acylglycerol-3P-9-octade + 0.0005 1-acylglycerol-3P-9-tetrade + 0.0709 1-acylglycerol-3P-arach + 0.0271 1-acylglycerol-3P-cis-vac + 0.0228 1-acylglycerol-3P-dihomo-gamma + 0.0005 1-acylglycerol-3P-docosa + 0.0005 1-acylglycerol-3P-eico + 0.0036 1-acylglycerol-3P-gamma-lin + 0.0005 1-acylglycerol-3P-heneico + 0.0005 1-acylglycerol-3P-heptade + 0.0005 1-acylglycerol-3P-hexacosa + 0.0005 1-acylglycerol-3P-hexecose + 0.0005 1-acylglycerol-3P-laur + 0.2479 1-acylglycerol-3P-lin + 0.0047 1-acylglycerol-3P-linolen + 0.0054 1-acylglycerol-3P-myrist + 0.0005 1-acylglycerol-3P-nanode + 0.1143 1-acylglycerol-3P-ol + 0.2781 1-acylglycerol-3P-palm + 0.0005 1-acylglycerol-3P-palmn + 0.0005 1-acylglycerol-3P-pentade + 0.1271 1-acylglycerol-3P-stea + 0.0005 1-acylglycerol-3P-tetraco + 0.0005 1-acylglycerol-3P-trico + 0.0005 1-acylglycerol-3P-tridec -> 1-acylglycerol-3P-LD-PC pool  (cytosol)
   Evidence: PMID 16137924

20. HMR_0686
   fatty acid-LD-TG2 pool -> 0.0001 (10Z)-heptadecenoic acid + 0.0001 (11Z,14Z)-eicosadienoic acid + 0.0001 (11Z,14Z,17Z)-eicosatrienoic acid + 0.0001 (13Z)-eicosenoic acid + 0.0001 (13Z)-octadecenoic acid + 0.0001 (13Z,16Z)-docosadienoic acid + 0.0016 (4Z,7Z,10Z,13Z,16Z)-DPA + 0.0001 (6Z,9Z)-octadecadienoic acid + 0.0001 (6Z,9Z,12Z,15Z,18Z)-TPA + 0.0001 (6Z,9Z,12Z,15Z,18Z,21Z)-THA + 0.0001 (7Z)-octadecenoic acid + 0.0001 (7Z)-tetradecenoic acid + 0.0001 (9E)-tetradecenoic acid + 0.0001 (9Z,12Z,15Z,18Z)-TTA + 0.0001 (9Z,12Z,15Z,18Z,21Z)-TPA + 0.0001 10,13,16,19-docosatetraenoic acid + 0.0001 10,13,16-docosatriynoic acid + 0.0001 12,15,18,21-tetracosatetraenoic acid + 0.0001 13,16,19-docosatrienoic acid + 0.0001 7-palmitoleic acid + 0.0001 8,11-eicosadienoic acid + 0.0001 9-eicosenoic acid + 0.0001 9-heptadecylenic acid + 0.0032 adrenic acid + 0.0521 arachidonate + 0.0001 behenic acid + 0.0001 cerotic acid + 0.0001 cis-cetoleic acid + 0.0001 cis-erucic acid + 0.0001 cis-gondoic acid + 0.0217 cis-vaccenic acid + 0.0081 DHA + 0.0023 dihomo-gamma-linolenate + 0.0018 DPA + 0.0001 eicosanoate + 0.0001 elaidate + 0.0003 EPA + 0.003 gamma-linolenate + 0.0001 henicosanoic acid + 0.0001 lauric acid + 0.0001 lignocerate + 0.281 linoleate + 0.0119 linolenate + 0.0001 margaric acid + 0.0001 mead acid + 0.0024 myristic acid + 0.0001 nervonic acid + 0.0001 nonadecylic acid + 0.4226 oleate + 0.0001 omega-3-arachidonic acid + 0.12 palmitate + 0.0229 palmitolate + 0.0001 pentadecylic acid + 0.0001 physeteric acid + 0.0384 stearate + 0.0025 stearidonic acid + 0.0001 tricosanoic acid + 0.0001 tridecylic acid + 0.0001 ximenic acid  (cytosol)
   Evidence: PMID 16137923